One subsystem of 699036.5 (emmamglass/PATHGENN), a genome-scale metabolic model of Clostridioides difficile CF5: 9 reactions and 17 genes.
The model file names no subsystems; reactions are grouped by the subsystem or pathway that their identifiers have in BiGG, VMH, KEGG or MetaCyc, so a group may be only a fragment of its pathway.
The model names genes by KEGG entries, such as pdc:CDIF630_02111. These are probably homologs, not this organism's own genes.

1. Propane-1,3-diol:NAD+ 1-oxidoreductase, EC 1.1.1.1, 1.1.1.202
   NADH + Propanal + H+ <=> Optal + NAD  (cytosol)
   Genes: pdc:CDIF630_02111

2. 2-Hydroxybutyrate:NAD+ oxidoreductase, EC 1.1.1.27
   2-Hydroxybutyrate + NAD <=> 2-Oxobutyrate + NADH + H+  (cytosol)
   Genes: cdf:CD630_21640

3. 2-Oxobutanoate formate lyase, EC 2.3.1.-, 2.3.1.54
   CoA + 2-Oxobutyrate <=> Propionyl-CoA + Formate  (cytosol)
   Genes: pca:Pcar_1397 or cdf:CD630_07590 or cale:FDN13_05170 or dhy:DESAM_21113

4. PTAALT-RXN, EC 2.3.1.-, 2.3.1.222, 2.3.1.8
   Phosphate + Propionyl-CoA <=> Propionyl phosphate + CoA  (cytosol)
   Genes: cdc:CD196_2524 or rtg:NCTC13098_06494 or pdc:CDIF630_02124

5. ATP:propanoate phosphotransferase, EC 2.7.2.1, 2.7.2.15
   Propionate + ATP <=> ADP + Propionyl phosphate  (cytosol)
   Genes: cdf:CD630_11750

6. Propanoate:CoA ligase (ADP-forming), EC 6.2.1.13
   Propionate + ATP + CoA <=> ADP + Phosphate + Propionyl-CoA  (cytosol)
   Genes: tgg:A3K92_07265

7. Acetoacetyl-CoA:acetate CoA-transferase, EC 2.8.3.-, 2.8.3.8
   Acetate + Acetoacetyl-CoA <=> Acetyl-CoA + Acetoacetate  (cytosol)
   Genes: cdf:CD630_26780 or cdc:CD196_2518

8. Glycerone-Phosphate Phosphate-Lyase (Methylglyoxal-Forming), EC 4.2.3.3
   Glycerone-phosphate => Phosphate + 2-Oxopropanal  (cytosol)
   Genes: cdf:CD630_11530

9. Lactoyl-CoA hydro-lyase, EC 4.2.1.54
   Lactoyl-CoA <=> H2O + Acrylyl-CoA  (cytosol)
   Genes: meg:DKB62_04100 or cno:NT01CX_2368 or dmi:Desmer_1800

Genes: pdc:CDIF630_02111, cdf:CD630_21640, pca:Pcar_1397, cdf:CD630_07590, cale:FDN13_05170, dhy:DESAM_21113, cdf:CD630_26780, cdc:CD196_2518, cdc:CD196_2524, rtg:NCTC13098_06494, pdc:CDIF630_02124, cdf:CD630_11750, cdf:CD630_11530, tgg:A3K92_07265, meg:DKB62_04100, cno:NT01CX_2368, dmi:Desmer_1800

Subsystem: Propanoate metabolism